A KEGG organism pathway
Organism: Pelagibacterium halotolerans (Prokaryotes > Bacteria > Alphaproteobacteria > Pelagibacterium)
Genes are placed on KEGG's reference pathway by orthology. The organism may not use every step.

Reaction sequence 1
(1) IMP => Xanthosine 5'-phosphate. IMP + NAD+ + H2O <=> Xanthosine 5'-phosphate + NADH + H+ (R01130, EC 1.1.1.205). Catalysed by IMP dehydrogenase: KKY_968.
(2) Xanthosine 5'-phosphate => GMP. ATP + Xanthosine 5'-phosphate + Ammonia <=> AMP + Diphosphate + GMP (R01230, EC 6.3.5.2). Catalysed by GMP synthase (glutamine-hydrolysing): KKY_978. Alternatively: ATP + Xanthosine 5'-phosphate + L-Glutamine + H2O <=> AMP + Diphosphate + GMP + L-Glutamate (R01231, EC 6.3.5.2). Catalysed by GMP synthase (glutamine-hydrolysing): KKY_978.
(3) GMP <=> GDP. ATP + GMP <=> ADP + GDP (R00332, EC 2.7.4.8). Catalysed by guanylate kinase: KKY_1019.
(4) GDP <=> GTP. ATP + GDP <=> ADP + GTP (R00330, EC 2.7.4.6). Catalysed by nucleoside-diphosphate kinase: KKY_1038.

Reaction sequence 2
(1) UMP <=> UDP. ATP + UMP <=> ADP + UDP (R00158, EC 2.7.4.22). Catalysed by uridylate kinase: KKY_1338.
(2) UDP <=> UTP. ATP + UDP <=> ADP + UTP (R00156, EC 2.7.4.6). Catalysed by nucleoside-diphosphate kinase: KKY_1038.
(3) UTP => CTP. ATP + UTP + Ammonia <=> ADP + Orthophosphate + CTP (R00571, EC 6.3.4.2). Catalysed by CTP synthase: KKY_1378. Alternatively: ATP + UTP + L-Glutamine + H2O <=> ADP + Orthophosphate + CTP + L-Glutamate (R00573, EC 6.3.4.2). Catalysed by CTP synthase: KKY_1378.
(4) CTP <=> CDP. ATP + CDP <=> ADP + CTP (R00570, EC 2.7.4.6). Catalysed by nucleoside-diphosphate kinase: KKY_1038.

Reaction sequence 3 (genes listed for only part of it)
(1) AMP => IMP. Reaction R00181. No gene is listed for this step.
(2) IMP => Inosine. IMP + H2O <=> Inosine + Orthophosphate (R01126, EC 3.1.3.5). Catalysed by 5'/3'-nucleotidase: KKY_1472; 5'-nucleotidase / UDP-sugar diphosphatase: KKY_2253.
(3) From the substrate of step 1: AMP => Adenosine. AMP + H2O <=> Adenosine + Orthophosphate (R00183, EC 3.1.3.5). Catalysed by 5'/3'-nucleotidase: KKY_1472; 5'-nucleotidase / UDP-sugar diphosphatase: KKY_2253.
(4) Adenosine => Inosine. Adenosine + H2O <=> Inosine + Ammonia (R01560, EC 3.5.4.4). Catalysed by purine-nucleoside/S-methyl-5'-thioadenosine phosphorylase / adenosine deaminase: KKY_2176.
(5) Inosine <=> Hypoxanthine. Inosine + Orthophosphate <=> Hypoxanthine + alpha-D-Ribose 1-phosphate (R01863, EC 2.4.2.1). Catalysed by purine-nucleoside phosphorylase: KKY_24; purine-nucleoside phosphorylase: KKY_3208; purine-nucleoside/S-methyl-5'-thioadenosine phosphorylase / adenosine deaminase: KKY_2176.
(6) Hypoxanthine => Xanthine. Hypoxanthine + NAD+ + H2O <=> Xanthine + NADH + H+ (R01768, EC 1.17.1.4). Catalysed by xanthine dehydrogenase small subunit: KKY_2237; xanthine dehydrogenase large subunit: KKY_2236.
(7) Xanthine => Urate. Xanthine + NAD+ + H2O <=> Urate + NADH + H+ (R02103, EC 1.17.1.4). Catalysed by xanthine dehydrogenase small subunit: KKY_2237; xanthine dehydrogenase large subunit: KKY_2236.

Reaction sequence 4
(1) IMP => N6-(1,2-Dicarboxyethyl)-AMP. GTP + IMP + L-Aspartate <=> GDP + Orthophosphate + N6-(1,2-Dicarboxyethyl)-AMP (R01135, EC 6.3.4.4). Catalysed by adenylosuccinate synthase: KKY_2430.
(2) N6-(1,2-Dicarboxyethyl)-AMP => AMP. N6-(1,2-Dicarboxyethyl)-AMP <=> Fumarate + AMP (R01083, EC 4.3.2.2). Catalysed by adenylosuccinate lyase: KKY_1811.
(3) AMP <=> ADP. ATP + AMP <=> 2 ADP (R00127, EC 2.7.4.3). Catalysed by adenylate kinase: KKY_1650.
(4) ADP <=> ATP. ATP + NDP <=> ADP + Nucleoside triphosphate (R00331, EC 2.7.4.6). Catalysed by nucleoside-diphosphate kinase: KKY_1038.

Reaction sequence 5
(1) GMP => Guanosine. GMP + H2O <=> Guanosine + Orthophosphate (R01227, EC 3.1.3.5). Catalysed by 5'/3'-nucleotidase: KKY_1472; 5'-nucleotidase / UDP-sugar diphosphatase: KKY_2253.
(2) Guanosine <=> Guanine. Guanosine + Orthophosphate <=> Guanine + alpha-D-Ribose 1-phosphate (R02147, EC 2.4.2.1). Catalysed by purine-nucleoside phosphorylase: KKY_24; purine-nucleoside phosphorylase: KKY_3208; purine-nucleoside/S-methyl-5'-thioadenosine phosphorylase / adenosine deaminase: KKY_2176.
(3) Guanine => Xanthine. Guanine + H2O <=> Xanthine + Ammonia (R01676, EC 3.5.4.3). Catalysed by guanine deaminase: KKY_2233.
(4) Xanthine => Urate. Reaction R02103 (KKY_2237, KKY_2236), as in step 7 of reaction sequence 3.

Reaction sequence 6
(1) ADP => dADP. dADP + Thioredoxin disulfide + H2O <=> Thioredoxin + ADP (R02017, EC 1.17.4.1). Catalysed by ribonucleoside-diphosphate reductase alpha chain: KKY_1558.
(2) dADP <=> dATP. ATP + dADP <=> ADP + dATP (R01137, EC 2.7.4.6). Catalysed by nucleoside-diphosphate kinase: KKY_1038.
(3) New starting compound: GDP => dGDP. dGDP + Thioredoxin disulfide + H2O <=> GDP + Thioredoxin (R02019, EC 1.17.4.1). Catalysed by ribonucleoside-diphosphate reductase alpha chain: KKY_1558.
(4) dGDP <=> dGTP. ATP + dGDP <=> ADP + dGTP (R01857, EC 2.7.4.6). Catalysed by nucleoside-diphosphate kinase: KKY_1038.
(5) New starting compound: CDP => dCDP. dCDP + Thioredoxin disulfide + H2O <=> Thioredoxin + CDP (R02024, EC 1.17.4.1). Catalysed by ribonucleoside-diphosphate reductase alpha chain: KKY_1558.
(6) dCDP <=> dCTP. ATP + dCDP <=> ADP + dCTP (R02326, EC 2.7.4.6). Catalysed by nucleoside-diphosphate kinase: KKY_1038.
(7) New starting compound: UDP <=> dUDP. dUDP + Thioredoxin disulfide + H2O <=> Thioredoxin + UDP (R02018, EC 1.17.4.1). Catalysed by ribonucleoside-diphosphate reductase alpha chain: KKY_1558.
(8) dUDP <=> dUTP. ATP + dUDP <=> ADP + dUTP (R02331, EC 2.7.4.6). Catalysed by nucleoside-diphosphate kinase: KKY_1038.

Reaction sequence 7
(1) UDP <=> dUDP. Reaction R02018 (KKY_1558), as in step 7 of reaction sequence 6.
(2) dUDP <=> dUTP. Reaction R02331 (KKY_1038), as in step 8 of reaction sequence 6.
(3) dUTP => dUMP. dUTP + H2O <=> dUMP + Diphosphate (R02100, EC 3.6.1.23). Catalysed by dUTP diphosphatase: KKY_3427.
(4) dUMP => dTMP. dUMP + 5,10-Methylenetetrahydrofolate <=> Dihydrofolate + dTMP (R02101, EC 2.1.1.45). Catalysed by thymidylate synthase: KKY_1958.
(5) dTMP => dTDP. ATP + dTMP <=> ADP + dTDP (R02094, EC 2.7.4.9). Catalysed by dTMP kinase: KKY_1423.
(6) dTDP <=> dTTP. ATP + dTDP <=> ADP + dTTP (R02093, EC 2.7.4.6). Catalysed by nucleoside-diphosphate kinase: KKY_1038.

Further reactions
  AMP => Adenine. AMP + H2O <=> Adenine + D-Ribose 5-phosphate (R00182, EC 3.2.2.4). Catalysed by AMP nucleosidase: KKY_1578.
  Adenine <=> AMP. AMP + Diphosphate <=> Adenine + 5-Phospho-alpha-D-ribose 1-diphosphate (R00190, EC 2.4.2.7). Catalysed by adenine phosphoribosyltransferase: KKY_2193.
  Adenine => Hypoxanthine. Adenine + H2O <=> Hypoxanthine + Ammonia (R01244, EC 3.5.4.2). Catalysed by adenine deaminase: KKY_2230.
  dGTP => Deoxyguanosine. dGTP + H2O <=> Deoxyguanosine + Triphosphate (R01856, EC 3.1.5.1). Catalysed by dGTPase: KKY_1481.
  dGMP => Deoxyguanosine. dGMP + H2O <=> Deoxyguanosine + Orthophosphate (R01968, EC 3.1.3.5, 3.1.3.89). Catalysed by 5'/3'-nucleotidase: KKY_1472; 5'-nucleotidase: KKY_559; 5'-nucleotidase / UDP-sugar diphosphatase: KKY_2253.
  Deoxyguanosine <=> Guanine. Deoxyguanosine + Orthophosphate <=> Guanine + 2-Deoxy-D-ribose 1-phosphate (R01969, EC 2.4.2.1). Catalysed by purine-nucleoside phosphorylase: KKY_24; purine-nucleoside phosphorylase: KKY_3208.
  Guanine => GMP. GMP + Diphosphate <=> Guanine + 5-Phospho-alpha-D-ribose 1-diphosphate (R01229, EC 2.4.2.22). Catalysed by xanthine phosphoribosyltransferase: KKY_1801.
  dGMP <=> dGDP. ATP + dGMP <=> ADP + dGDP (R02090, EC 2.7.4.8). Catalysed by guanylate kinase: KKY_1019.
  Cytosine => Uracil. Cytosine + H2O <=> Uracil + Ammonia (R00974, EC 3.5.4.1). Catalysed by cytosine/creatinine deaminase: KKY_852.
  Uracil => UMP. UMP + Diphosphate <=> Uracil + 5-Phospho-alpha-D-ribose 1-diphosphate (R00966, EC 2.4.2.9). Catalysed by uracil phosphoribosyltransferase: KKY_30.
  UMP => Uridine. UMP + H2O <=> Uridine + Orthophosphate (R00963, EC 3.1.3.5). Catalysed by 5'/3'-nucleotidase: KKY_1472; 5'-nucleotidase / UDP-sugar diphosphatase: KKY_2253.
  Uridine <=> Uracil. Uridine + Orthophosphate <=> Uracil + alpha-D-Ribose 1-phosphate (R01876, EC 2.4.2.3). Catalysed by uridine phosphorylase: KKY_826.
  CMP => Cytidine. CMP + H2O <=> Cytidine + Orthophosphate (R00511, EC 3.1.3.5). Catalysed by 5'/3'-nucleotidase: KKY_1472; 5'-nucleotidase / UDP-sugar diphosphatase: KKY_2253.
  CMP <=> CDP. ATP + CMP <=> ADP + CDP (R00512, EC 2.7.4.25). Catalysed by CMP/dCMP kinase: KKY_3474.
  Cytidine => Uridine. Cytidine + H2O <=> Uridine + Ammonia (R01878, EC 3.5.4.5). Catalysed by cytidine deaminase: KKY_23.
  dUMP => dUDP. ATP + dUMP <=> ADP + dUDP (R02098, EC 2.7.4.9). Catalysed by dTMP kinase: KKY_1423.
  dUMP => Deoxyuridine. dUMP + H2O <=> Deoxyuridine + Orthophosphate (R02102, EC 3.1.3.5, 3.1.3.89). Catalysed by 5'/3'-nucleotidase: KKY_1472; 5'-nucleotidase: KKY_559; 5'-nucleotidase / UDP-sugar diphosphatase: KKY_2253.
  Deoxyuridine => dUMP. ATP + Deoxyuridine <=> ADP + dUMP (R02099, EC 2.7.1.21). Catalysed by thymidine kinase: KKY_2132.
  dCMP => Deoxycytidine. dCMP + H2O <=> Deoxycytidine + Orthophosphate (R01664, EC 3.1.3.5, 3.1.3.89). Catalysed by 5'/3'-nucleotidase: KKY_1472; 5'-nucleotidase: KKY_559; 5'-nucleotidase / UDP-sugar diphosphatase: KKY_2253.
  dCMP <=> dCDP. ATP + dCMP <=> ADP + dCDP (R01665, EC 2.7.4.25). Catalysed by CMP/dCMP kinase: KKY_3474.
  Deoxycytidine => Deoxyuridine. Deoxycytidine + H2O <=> Deoxyuridine + Ammonia (R02485, EC 3.5.4.5). Catalysed by cytidine deaminase: KKY_23.
  dCTP => dUTP. dCTP + H2O <=> dUTP + Ammonia (R02325, EC 3.5.4.13). Catalysed by dCTP deaminase: KKY_327.
  dTMP => Thymidine. dTMP + H2O <=> Thymidine + Orthophosphate (R01569, EC 3.1.3.5, 3.1.3.89). Catalysed by 5'/3'-nucleotidase: KKY_1472; 5'-nucleotidase: KKY_559; 5'-nucleotidase / UDP-sugar diphosphatase: KKY_2253.
  Thymidine => dTMP. ATP + Thymidine <=> ADP + dTMP (R01567, EC 2.7.1.21). Catalysed by thymidine kinase: KKY_2132.
  Thymidine <=> Thymine. Thymidine + Orthophosphate <=> Thymine + 2-Deoxy-D-ribose 1-phosphate (R01570, EC 2.4.2.4). Catalysed by thymidine phosphorylase: KKY_28.
  dTTP => dTMP. dTTP + H2O <=> dTMP + Diphosphate (R11323, EC 3.6.1.9). Catalysed by nucleoside triphosphate diphosphatase: KKY_1402.
  Adenosine <=> Adenine. Adenosine + Orthophosphate <=> Adenine + alpha-D-Ribose 1-phosphate (R01561, EC 2.4.2.1). Catalysed by purine-nucleoside phosphorylase: KKY_24; purine-nucleoside phosphorylase: KKY_3208; purine-nucleoside/S-methyl-5'-thioadenosine phosphorylase / adenosine deaminase: KKY_2176.
  Xanthine => Xanthosine 5'-phosphate. Xanthosine 5'-phosphate + Diphosphate <=> Xanthine + 5-Phospho-alpha-D-ribose 1-diphosphate (R02142, EC 2.4.2.22). Catalysed by xanthine phosphoribosyltransferase: KKY_1801.
  Xanthosine 5'-phosphate => Xanthosine. Xanthosine 5'-phosphate + H2O <=> Xanthosine + Orthophosphate (R02719, EC 3.1.3.5). Catalysed by 5'/3'-nucleotidase: KKY_1472; 5'-nucleotidase / UDP-sugar diphosphatase: KKY_2253.
  Xanthosine <=> Xanthine. Xanthosine + Orthophosphate <=> Xanthine + alpha-D-Ribose 1-phosphate (R02297, EC 2.4.2.1). Catalysed by purine-nucleoside phosphorylase: KKY_24; purine-nucleoside phosphorylase: KKY_3208.
  ATP => AMP. ATP + H2O <=> AMP + Diphosphate (R00087, EC 3.6.1.9). Catalysed by nucleoside triphosphate diphosphatase: KKY_1402.
  GTP => GMP. GTP + H2O <=> GMP + Diphosphate (R00426, EC 3.6.1.9). Catalysed by nucleoside triphosphate diphosphatase: KKY_1402.
  UTP => UMP. UTP + H2O <=> UMP + Diphosphate (R00662, EC 3.6.1.9). Catalysed by nucleoside triphosphate diphosphatase: KKY_1402.
  CTP => CMP. CTP + H2O <=> CMP + Diphosphate (R00515, EC 3.6.1.9). Catalysed by nucleoside triphosphate diphosphatase: KKY_1402.
  XTP => Xanthosine 5'-phosphate. XTP + H2O <=> Xanthosine 5'-phosphate + Diphosphate (R02720, EC 3.6.1.66). Catalysed by XTP/dITP diphosphohydrolase: KKY_3368.
  dIDP <=> dITP. ATP + dIDP <=> ADP + dITP (R03530, EC 2.7.4.6). Catalysed by nucleoside-diphosphate kinase: KKY_1038.
  dITP => 2'-Deoxyinosine 5'-phosphate. dITP + H2O <=> 2'-Deoxyinosine 5'-phosphate + Diphosphate (R03531, EC 3.6.1.66). Catalysed by XTP/dITP diphosphohydrolase: KKY_3368.
  2'-Deoxyinosine 5'-phosphate => Deoxyinosine. 2'-Deoxyinosine 5'-phosphate + H2O <=> Deoxyinosine + Orthophosphate (R12958, EC 3.1.3.5, 3.1.3.89). Catalysed by 5'/3'-nucleotidase: KKY_1472; 5'-nucleotidase: KKY_559; 5'-nucleotidase / UDP-sugar diphosphatase: KKY_2253.
  Deoxyinosine <=> Hypoxanthine. Deoxyinosine + Orthophosphate <=> Hypoxanthine + 2-Deoxy-D-ribose 1-phosphate (R02748, EC 2.4.2.1). Catalysed by purine-nucleoside phosphorylase: KKY_24; purine-nucleoside phosphorylase: KKY_3208.
  IDP <=> ITP. ATP + IDP <=> ADP + ITP (R00722, EC 2.7.4.6). Catalysed by nucleoside-diphosphate kinase: KKY_1038.
  dAMP <=> dADP. ATP + dAMP <=> ADP + dADP (R01547, EC 2.7.4.3). Catalysed by adenylate kinase: KKY_1650.
  dAMP => Deoxyadenosine. dAMP + H2O <=> Deoxyadenosine + Orthophosphate (R02088, EC 3.1.3.5, 3.1.3.89). Catalysed by 5'/3'-nucleotidase: KKY_1472; 5'-nucleotidase: KKY_559; 5'-nucleotidase / UDP-sugar diphosphatase: KKY_2253.
  Deoxyadenosine <=> Adenine. Deoxyadenosine + Orthophosphate <=> Adenine + 2-Deoxy-D-ribose 1-phosphate (R02557, EC 2.4.2.1). Catalysed by purine-nucleoside phosphorylase: KKY_24; purine-nucleoside phosphorylase: KKY_3208.

This pathway is Nucleotide metabolism - Pelagibacterium halotolerans.
KEGG pathway phl01232
Class: Pathway map

Modules complete in this genome
  Adenine ribonucleotide biosynthesis, IMP => ADP,ATP (M00049)
  Guanine ribonucleotide biosynthesis, IMP => GDP,GTP (M00050)
  Pyrimidine ribonucleotide biosynthesis, UMP => UDP/UTP,CDP/CTP (M00052)
  Guanine ribonucleotide degradation, GMP => Urate (M00959)
  Adenine ribonucleotide degradation, AMP => Urate (M00958)
